# Glyoxylate and dicarboxylate metabolism - Rhodococcus sp. p52
KEGG pathway rhq00630
Organism: Rhodococcus sp. p52 (Prokaryotes > Bacteria > Actinomycetota > Rhodococcus)
Projected from a reference pathway through KEGG orthologs, so not all of it need apply to this organism.
Only part of this genome's gene assignments is listed here.
Class: Metabolism > Carbohydrate metabolism

Propanoyl-CoA metabolism, propanoyl-CoA => succinyl-CoA (module M00741, complete in this genome):
Step 1: Propanoyl-CoA => (S)-Methylmalonyl-CoA. ATP + Propanoyl-CoA + HCO3- <=> ADP + Orthophosphate + (S)-Methylmalonyl-CoA (R01859, EC 6.4.1.3). Catalysed by acetyl-CoA/propionyl-CoA/long-chain acyl-CoA carboxylase, biotin carboxylase, biotin carboxyl carrier protein: IM25_22110; acetyl-CoA/propionyl-CoA carboxylase carboxyl transferase subunit: IM25_20250; propionyl-CoA/long-chain acyl-CoA carboxylase carboxyl transferase subunit: IM25_22075; acyl-CoA carboxylase epsilon subunit: IM25_22080.
Step 2: (S)-Methylmalonyl-CoA => (R)-Methylmalonyl-CoA. (R)-Methylmalonyl-CoA <=> (S)-Methylmalonyl-CoA (R02765, EC 5.1.99.1). Catalysed by methylmalonyl-CoA/ethylmalonyl-CoA epimerase: IM25_14030.
Step 3: (R)-Methylmalonyl-CoA <=> Succinyl-CoA (R00833, EC 5.4.99.2). Catalysed by methylmalonyl-CoA mutase: IM25_16805, IM25_16810.

Glyoxylate cycle (module M00012, partly present):
Step 1: Acetyl-CoA + Oxaloacetate <=> Citrate. Citrate + CoA <=> Acetyl-CoA + H2O + Oxaloacetate (R00351, EC 2.3.3.1). Catalysed by citrate synthase: IM25_10435, IM25_10470.
Step 2: Citrate <=> cis-Aconitate. Citrate <=> cis-Aconitate + H2O (R01325, EC 4.2.1.3). Catalysed by aconitate hydratase: acnA (IM25_13085), IM25_16685.
Step 3: cis-Aconitate <=> Isocitrate. Isocitrate <=> cis-Aconitate + H2O (R01900, EC 4.2.1.3). Catalysed by aconitate hydratase: acnA, IM25_16685.
Step 4: Isocitrate => Glyoxylate. Isocitrate <=> Succinate + Glyoxylate (R00479, EC 4.1.3.1). Catalysed by isocitrate/methylisocitrate lyase: IM25_01580.
Step 5: Acetyl-CoA + Glyoxylate => (S)-Malate. (S)-Malate + CoA <=> Acetyl-CoA + H2O + Glyoxylate (R00472, EC 2.3.3.9). Catalysed by malate synthase: IM25_18645. Alternatively: L-Malyl-CoA <=> Acetyl-CoA + Glyoxylate (R00473). Then: L-Malyl-CoA + H2O <=> (S)-Malate + CoA (R10612, EC 3.1.2.30). Catalysed by (3S)-malyl-CoA thioesterase: IM25_03505.
Step 6: (S)-Malate <=> Oxaloacetate. Reaction R00342.

Further reactions:
* Acetyl-CoA => Acetoacetyl-CoA. 2 Acetyl-CoA <=> CoA + Acetoacetyl-CoA (R00238, EC 2.3.1.16, 2.3.1.9). Catalysed by acetyl-CoA C-acetyltransferase: IM25_03185, IM25_04755, IM25_05480, IM25_08040, IM25_09000, IM25_09110, IM25_09155, IM25_11280, IM25_13550, IM25_14035, IM25_14575.
* (2S)-Ethylmalonyl-CoA <=> (2R)-Ethylmalonyl-CoA (R09979, EC 5.1.99.1). Catalysed by methylmalonyl-CoA/ethylmalonyl-CoA epimerase: IM25_14030.
* 2-Phosphoglycolate => Glycolate. 2-Phosphoglycolate + H2O <=> Glycolate + Orthophosphate (R01334, EC 3.1.3.18). Catalysed by phosphoglycolate phosphatase: IM25_20190.
* Glycolate + Oxygen <=> Glyoxylate + Hydrogen peroxide (R00475, EC 1.1.3.15). Catalysed by glycolate dehydrogenase FAD-linked subunit: IM25_22175.
* Hydrogen peroxide => Oxygen. 2 Hydrogen peroxide <=> Oxygen + 2 H2O (R00009, EC 1.11.1.6). Catalysed by catalase: IM25_06725, IM25_06775, IM25_08250.
* Glycine => L-Serine. 5,10-Methylenetetrahydrofolate + Glycine + H2O <=> Tetrahydrofolate + L-Serine (R00945, EC 2.1.2.1). Catalysed by glycine hydroxymethyltransferase: IM25_11625.
* Glycine => Ammonia. Glycine + Tetrahydrofolate + NAD+ <=> 5,10-Methylenetetrahydrofolate + Ammonia + CO2 + NADH + H+ (R01221, EC 1.4.1.27). Catalysed by glycine cleavage system P protein (glycine dehydrogenase): IM25_18660; dihydrolipoyl dehydrogenase: IM25_01670; glycine cleavage system T protein (aminomethyltransferase): IM25_20050.
* Formate <=> CO2. Formate + NAD+ <=> H+ + CO2 + NADH (R00519, EC 1.17.1.9). Catalysed by formate dehydrogenase major subunit: IM25_14330, IM25_14335; formate dehydrogenase iron-sulfur subunit: IM25_14325.
* 2-Oxoglutarate + Glyoxylate => 2-Hydroxy-3-oxoadipate. 2-Hydroxy-3-oxoadipate + CO2 <=> 2-Oxoglutarate + Glyoxylate (R00474, EC 2.2.1.5). Catalysed by multifunctional 2-oxoglutarate metabolism enzyme: kgd (IM25_12505).
* Glycolate => Glyoxylate. Glycolate + Acceptor <=> Glyoxylate + Reduced acceptor (R00476, EC 1.1.99.14). Catalysed by glycolate dehydrogenase FAD-linked subunit: IM25_22175.
* L-Glutamate => L-Glutamine. ATP + L-Glutamate + Ammonia <=> ADP + Orthophosphate + L-Glutamine (R00253, EC 6.3.1.2). Catalysed by glutamine synthetase: IM25_14650, IM25_20085, IM25_20110.
* D-Glycerate => 2-Phospho-D-glycerate. D-Glycerate + ATP <=> 2-Phospho-D-glycerate + ADP (R08572, EC 2.7.1.165). Catalysed by glycerate 2-kinase: IM25_12685, IM25_16450.
* Acetate => Acetyl-CoA. ATP + Acetate + CoA <=> AMP + Diphosphate + Acetyl-CoA (R00235, EC 6.2.1.1). Catalysed by acetyl-CoA synthetase: IM25_08365, IM25_15260.
* N-Formylderivatives => Formate. Formamide + H2O <=> Formate + Ammonia (R00524, EC 3.5.1.49). Catalysed by formamidase: IM25_11820.
* N-Formylderivatives => Formate. 10-Formyltetrahydrofolate + H2O <=> Formate + Tetrahydrofolate (R00944, EC 3.5.1.10). Catalysed by formyltetrahydrofolate deformylase: IM25_01385.

Modules complete in this genome:
* Propanoyl-CoA metabolism, propanoyl-CoA => succinyl-CoA (M00741)
* Glycine cleavage system (M00621)
